Pathway: Arginine biosynthesis - Pseudomonas sp. SD17-1
KEGG pathway psdd00220
Organism: Pseudomonas sp. SD17-1 (Prokaryotes > Bacteria > other Gammaproteobacteria > Pseudomonas)
Derived from the reference map by orthology, which does not show that the pathway is active here.
Only part of this genome's gene assignments is listed here.
Class: Metabolism > Amino acid metabolism

[Ornithine biosynthesis, glutamate => ornithine (module M00028, partly present)]
1) L-Glutamate => N-Acetyl-L-glutamate. Acetyl-CoA + L-Glutamate <=> CoA + N-Acetyl-L-glutamate (R00259, EC 2.3.1.1). Catalysed by amino-acid N-acetyltransferase: argA (N0B28_25055).
2) N-Acetyl-L-glutamate => N-Acetyl-L-glutamate 5-phosphate. ATP + N-Acetyl-L-glutamate <=> ADP + N-Acetyl-L-glutamate 5-phosphate (R02649, EC 2.7.2.8). Catalysed by acetylglutamate kinase: argB (N0B28_25685).
3) N-Acetyl-L-glutamate 5-phosphate => N-Acetyl-L-glutamate 5-semialdehyde. N-Acetyl-L-glutamate 5-semialdehyde + Orthophosphate + NADP+ <=> N-Acetyl-L-glutamate 5-phosphate + NADPH + H+ (R03443, EC 1.2.1.38). Catalysed by N-acetyl-gamma-glutamyl-phosphate reductase: argC (N0B28_23780).
4) N-Acetyl-L-glutamate 5-semialdehyde => N-Acetylornithine. Reaction R02283.
5) N-Acetylornithine => L-Ornithine. Reaction R00669 or R02282.

[Further reactions]
- N-(L-Arginino)succinate => L-Arginine + Fumarate. N-(L-Arginino)succinate <=> Fumarate + L-Arginine (R01086, EC 4.3.2.1). Catalysed by argininosuccinate lyase: argH (N0B28_25360).
- L-Glutamine => Carbamoyl phosphate. 2 ATP + L-Glutamine + HCO3- + H2O <=> 2 ADP + Orthophosphate + L-Glutamate + Carbamoyl phosphate (R00575, EC 6.3.5.5). Catalysed by carbamoyl-phosphate synthase large subunit: carB (N0B28_22560); carbamoyl-phosphate synthase small subunit: carA (N0B28_22565).
- L-Glutamate <=> Ammonia. L-Glutamate + NADP+ + H2O <=> 2-Oxoglutarate + Ammonia + NADPH + H+ (R00248, EC 1.4.1.4). Catalysed by glutamate dehydrogenase (NADP+): gdhA (N0B28_03570).
- L-Arginine <=> L-Citrulline. L-Arginine + H2O <=> L-Citrulline + Ammonia (R00552, EC 3.5.3.6). Catalysed by arginine deiminase: arcA (N0B28_05395).
- L-Glutamine => Ammonia. L-Glutamine + H2O <=> L-Glutamate + Ammonia (R00256, EC 6.3.5.5). Catalysed by carbamoyl-phosphate synthase large subunit: carB; carbamoyl-phosphate synthase small subunit: carA.
- Urea => Ammonia + HCO3-. Urea + 2 H2O <=> HCO3- + 2 Ammonia (R13420, EC 3.5.1.5). Catalysed by urease subunit alpha: ureC (N0B28_12020).
